Valine, leucine and isoleucine degradation in Borrelia afzelii (strain PKo)
Subsystem of Path2Models BMID000000141021, a genome-scale metabolic model of Borrelia afzelii (strain PKo). It holds 2 reactions and 2 genes.
The model assigns no subsystems; reactions are grouped by the KEGG pathway of their KEGG reaction, so a group may be only a fragment of its pathway. Arrows are two-way because the pipeline did not curate directions.

reaction | equation | compartment | EC | gene rule | PMID
MNXR2982_i: acetyl-CoA:acetoacetyl-CoA C-acetyltransferase (thioester-hydrolysing, carboxymethyl-forming) | H(+) + CoA + (3S)-3-hydroxy-3-methylglutaryl-CoA(5-) ⇌ acetoacetyl-CoA(4-) + H2O + acetyl-CoA(4-) | intracellular | 2.3.3.10, 4.1.3.5 | BAPKO_0727 | -
MNXR341_i: Acetyl-CoA:acetyl-CoA C-acetyltransferase | CoA + acetoacetyl-CoA(4-) ⇌ 2 acetyl-CoA(4-) | intracellular | 2.3.1.16, 2.3.1.9 | BAPKO_0110 | -

Genes: BAPKO_0110, BAPKO_0727